GCA_040096145.1 (dienerlab/2026_strain_course): gluconeogenesis I
Organism: an organism or community that the file does not name
24 reactions and 24 genes.

1. (S)-malate:NAD+ oxidoreductase (decarboxylating) (rxn00159_c0), EC 1.1.1.38
   NAD + L-Malate -> CO2 + Pyruvate + NADH  (cytosol)
   Genes: JBBMFH010000020_1_23 or JBBMFH010000025_1_39

2. ATP:pyruvate,water phosphotransferase (rxn00147_c0), EC 2.7.9.2
   H2O + Pyruvate + ATP -> Phosphate + 3 H+ + AMP + Phosphoenolpyruvate  (cytosol)
   Genes: JBBMFH010000004_1_155

3. ATP:oxaloacetate carboxy-lyase (transphosphorylating;phosphoenolpyruvate-forming) (rxn00247_c0), EC 4.1.1.49
   ATP + Oxaloacetate <-> CO2 + ADP + Phosphoenolpyruvate  (cytosol)
   Genes: JBBMFH010000063_1_2

4. 2-phospho-D-glycerate hydro-lyase (phosphoenolpyruvate-forming) (rxn00459_c0), EC 4.2.1.11
   2-Phospho-D-glycerate <-> H2O + Phosphoenolpyruvate  (cytosol)
   Genes: JBBMFH010000003_1_62

5. (S)-Malate:NADP+ oxidoreductase(oxaloacetate-decarboxylating) (rxn00161_c0), EC 1.1.1.40
   NADP + L-Malate -> CO2 + Pyruvate + NADPH  (cytosol)
   Genes: JBBMFH010000025_1_39

6. (S)-malate:NAD+ oxidoreductase (rxn00248_c0), EC 1.1.1.37
   NAD + L-Malate <-> H+ + NADH + Oxaloacetate  (cytosol)
   Genes: JBBMFH010000007_1_128

7. oxaloacetate carboxy-lyase (pyruvate-forming) (rxn00162_c0), EC 1.1.1.40
   H+ + Oxaloacetate -> CO2 + Pyruvate  (cytosol)
   Genes: JBBMFH010000013_1_64 or JBBMFH010000020_1_23 or JBBMFH010000025_1_39

8. D-Fructose-1,6-bisphosphate 1-phosphohydrolase (rxn00549_c0), EC 3.1.3.11
   H2O + D-fructose-1,6-bisphosphate -> Phosphate + D-fructose-6-phosphate  (cytosol)
   Genes: JBBMFH010000005_1_153 or JBBMFH010000010_1_41 or JBBMFH010000016_1_91 or JBBMFH010000019_1_32

9. D-glucose-6-phosphate aldose-ketose-isomerase (rxn00558_c0), EC 5.3.1.9
   D-glucose-6-phosphate <-> D-fructose-6-phosphate  (cytosol)
   Genes: JBBMFH010000030_1_41 or JBBMFH010000034_1_3

10. beta-D-Glucose 6-phosphate ketol-isomerase (rxn02380_c0), EC 5.3.1.9
   beta-D-Glucose 6-phosphate <-> D-fructose-6-phosphate  (cytosol)
   Genes: JBBMFH010000030_1_41 or JBBMFH010000034_1_3

11. D-fructose-1,6-bisphosphate D-glyceraldehyde-3-phosphate-lyase (glycerone-phosphate-forming) (rxn00786_c0), EC 4.1.2.13
   D-fructose-1,6-bisphosphate <-> Glycerone-phosphate + Glyceraldehyde3-phosphate  (cytosol)
   Genes: JBBMFH010000001_1_195 or JBBMFH010000007_1_32 or JBBMFH010000016_1_96 or JBBMFH010000038_1_7

12. D-glyceraldehyde-3-phosphate aldose-ketose-isomerase (rxn00747_c0), EC 5.3.1.1
   Glyceraldehyde3-phosphate <-> Glycerone-phosphate  (cytosol)
   Genes: JBBMFH010000019_1_36

13. Sedoheptulose 1,7-bisphosphate D-glyceraldehyde-3-phosphate-lyase (rxn01334_c0), EC 4.1.2.13
   Sedoheptulose 1,7-bisphosphate <-> Glycerone-phosphate + D-Erythrose4-phosphate  (cytosol)
   Genes: JBBMFH010000001_1_195 or JBBMFH010000007_1_32 or JBBMFH010000016_1_96 or JBBMFH010000038_1_7

14. D-Fructose 1-phosphate D-glyceraldehyde-3-phosphate-lyase (rxn01870_c0), EC 4.1.2.13
   D-fructose-1-phosphate <-> Glycerone-phosphate + D-Glyceraldehyde  (cytosol)
   Genes: JBBMFH010000001_1_195 or JBBMFH010000007_1_32 or JBBMFH010000016_1_96 or JBBMFH010000038_1_7

15. beta-D-fructose-1,6-bisphosphate D-glyceraldehyde-3-phosphate-lyase (glycerone-phosphate-forming) (rxn15116_c0), EC 4.1.2.13
   1,6-di-O-phosphonato-beta-D-fructofuranose <-> Glycerone-phosphate + Glyceraldehyde3-phosphate  (cytosol)
   Genes: JBBMFH010000001_1_195 or JBBMFH010000007_1_32 or JBBMFH010000016_1_96 or JBBMFH010000038_1_7

16. D-Glyceraldehyde-3-phosphate:NAD+ oxidoreductase(phosphorylating) (rxn00781_c0), EC 1.2.1.12
   Phosphate + NAD + Glyceraldehyde3-phosphate <-> H+ + NADH + 1,3-Bisphospho-D-glycerate  (cytosol)
   Genes: JBBMFH010000004_1_227 or JBBMFH010000016_1_94 or JBBMFH010000033_1_2

17. ATP:3-phospho-D-glycerate 1-phosphotransferase (rxn01100_c0), EC 2.7.2.3
   ATP + 3-Phosphoglycerate <-> ADP + 1,3-Bisphospho-D-glycerate  (cytosol)
   Genes: JBBMFH010000016_1_95

18. 2-Phospho-D-glycerate 2,3-phosphomutase (rxn01106_c0), EC 5.4.2.12
   2-Phospho-D-glycerate <-> 3-Phosphoglycerate  (cytosol)
   Genes: JBBMFH010000005_1_142 or JBBMFH010000018_1_82

19. alpha-D-Glucose 6-phosphate ketol-isomerase (rxn01977_c0), EC 5.3.1.9
   D-glucose-6-phosphate <-> beta-D-Glucose 6-phosphate  (cytosol)
   Genes: JBBMFH010000030_1_41 or JBBMFH010000034_1_3

20. 3-(3,5-Diiodo-4-hydroxyphenyl)lactate:NAD+ oxidoreductase (rxn02459_c0), EC 1.1.1.37
   NAD + 3-(3,5-Diiodo-4-hydroxyphenyl)lactate <-> H+ + NADH + 3,5-Diiodo-4-hydroxyphenylpyruvate  (cytosol)
   Genes: JBBMFH010000007_1_128

21. 3-Phospho-D-erythronate hydro-lyase (rxn02936_c0), EC 4.2.1.11
   3-Phospho-D-erythronate <-> H2O + Phosphoenol-4-deoxy-3-tetrulosonate  (cytosol)
   Genes: JBBMFH010000003_1_62

22. alpha-D-Glucose 6-phosphate ketol-isomerase (rxn15364_c0), EC 5.3.1.9
   6-O-phosphonato-alpha-D-glucopyranose <-> 6-O-phosphonato-beta-D-fructofuranose  (cytosol)
   Genes: JBBMFH010000030_1_41 or JBBMFH010000034_1_3

23. beta-D-Fructose 1,6-bisphosphate 1-phosphohydrolase (rxn15494_c0), EC 3.1.3.11
   H2O + 1,6-di-O-phosphonato-beta-D-fructofuranose -> Phosphate + 6-O-phosphonato-beta-D-fructofuranose  (cytosol)
   Genes: JBBMFH010000005_1_153 or JBBMFH010000010_1_41 or JBBMFH010000016_1_91 or JBBMFH010000019_1_32

24. Fructose-bisphosphatase (rxn33589_c0), EC 3.1.3.11
   H2O + 1,6-di-O-phosphonato-beta-D-fructofuranose -> Phosphate + D-fructose-6-phosphate  (cytosol)
   Genes: JBBMFH010000005_1_153 or JBBMFH010000010_1_41 or JBBMFH010000016_1_91 or JBBMFH010000019_1_32

Genes: JBBMFH010000004_1_155, JBBMFH010000020_1_23, JBBMFH010000025_1_39, JBBMFH010000013_1_64, JBBMFH010000063_1_2, JBBMFH010000007_1_128, JBBMFH010000003_1_62, JBBMFH010000005_1_153, JBBMFH010000010_1_41, JBBMFH010000016_1_91, JBBMFH010000019_1_32, JBBMFH010000030_1_41, JBBMFH010000034_1_3, JBBMFH010000019_1_36, JBBMFH010000004_1_227, JBBMFH010000016_1_94, JBBMFH010000033_1_2, JBBMFH010000001_1_195, JBBMFH010000007_1_32, JBBMFH010000016_1_96, JBBMFH010000038_1_7, JBBMFH010000016_1_95, JBBMFH010000005_1_142, JBBMFH010000018_1_82